Menaquinone and Phylloquinone Biosynthesis in Geobacillus kaustophilus HTA426
Subsystem of Geobacillus kaustophilus HTA426 SEED model (ModelSEED/ProjectNotebooks), a genome-scale metabolic model of Geobacillus kaustophilus HTA426. It holds 7 reactions and 8 genes.

reaction | equation | compartment | EC | gene rule | PMID
rxn11702: 2-succinyl-5-enolpyruvyl-6-hydroxy-3-cyclohexene-1-carboxylate | 2-Oxoglutarate + H+ + Isochorismate → CO2 + 2-Succinyl-5-enolpyruvyl-6-hydroxy-3-cyclohexene-1-carboxylate | cytosol | 2.2.1.9 | peg.2714 | -
rxn11703: 2-succinyl-6-hydroxy-2,4-cyclohexadiene-1-carboxylate synthase | 2-Succinyl-5-enolpyruvyl-6-hydroxy-3-cyclohexene-1-carboxylate → Pyruvate + SHCHC | cytosol | 4.2.99.20 | peg.2713 | -
rxn02832: O-succinylbenzoate-CoA synthase | SHCHC → H2O + Succinylbenzoate | cytosol | 4.2.1.- | peg.1738 | -
rxn02831: O-Succinylbenzoate:CoA ligase (AMP-forming) | ATP + CoA + H+ + Succinylbenzoate → PPi + AMP + Succinylbenzoyl-CoA | cytosol | 6.2.1.26 | peg.2712 | -
rxn05024 | H+ + Succinylbenzoyl-CoA → H2O + 1,4-Dihydroxy-2-naphthoyl-CoA | cytosol | 4.1.3.36 | peg.2767 | -
rxn04673 | 1-4-Dihydroxy-2-naphthoate + Phytyl diphosphate → CO2 + PPi + H+ + Demethylphylloquinone | cytosol | 2.5.1.- | peg.2716 | -
rxn04674 | S-Adenosyl-L-methionine + Demethylphylloquinone → S-Adenosyl-homocysteine + H+ + Vitamin K1 | cytosol | 2.1.1.- | (peg.1021) or (peg.2263) | -

Genes: peg.1021, peg.2263, peg.1738, peg.2714, peg.2713, peg.2767, peg.2716, peg.2712